Heme synthesis in Bifidobacterium bifidum S17
Subsystem of AGORA2 Bifidobacterium bifidum S17, a genome-scale metabolic model of Bifidobacterium bifidum S17, version 2.01. It holds 3 reactions.

1. Porphobilinogen Synthase (PPBNGS), EC 4.2.1.24
   2 5-Amino-4-oxopentanoate => 2 H2O + H+ + Porphobilinogen  (cytosol)

2. Hydroxymethylbilane Synthase (HMBS), EC 2.5.1.61, 4.3.1.8
   H2O + 4 Porphobilinogen => Hydroxymethylbilane + 4 Ammonium  (cytosol)

3. Uroporphyrinogen-Iii Synthase (UPP3S), EC 4.2.1.75
   Hydroxymethylbilane => H2O + Uroporphyrinogen III  (cytosol)